Transport in an organism or community that the file does not name (part 3 of 3)
Subsystem of S10_minglc_871_04-11-2021 (andreas-wagner-uzh/community-assembly-2022), a genome-scale metabolic model of an organism or community that the file does not name. It holds 775 reactions.
The model file names no subsystems; reactions are grouped by the subsystem or pathway that their identifiers have in BiGG, VMH, KEGG or MetaCyc, so a group may be only a fragment of its pathway.

531. T_ECOLI_1589_METSOX2abcpp
   H2O [cytosol] + ATP [cytosol] + metsox-R-L [periplasm] -> ADP [cytosol] + Phosphate [cytosol] + H+ [cytosol] + metsox-R-L [cytosol]

532. L-methionine R-oxide transport via ABC system (periplasm)
   H2O [cytosol] + ATP [cytosol] + metsox-R-L [periplasm] -> ADP [cytosol] + Phosphate [cytosol] + H+ [cytosol] + L-methionine-R-sulfoxide; C15998 [cytosol]

533. ijo1366_T_ECOLI_2057_UDPGtex
   udpg [extracellular space] <-> udpg [periplasm]

534. ijo1366_T_ECOLI_1832_GTHRDtex
   gthrd [extracellular space] <-> gthrd [periplasm]

535. ijo1366_T_ECOLI_1571_GTHRDabcpp
   H2O [cytosol] + ATP [cytosol] + gthrd [periplasm] -> ADP [cytosol] + Phosphate [cytosol] + GSH [cytosol] + H+ [cytosol]

536. ijo1366_T_ECOLI_1570_GTHRDabc2pp
   H2O [cytosol] + ATP [cytosol] + GSH [cytosol] -> ADP [cytosol] + Phosphate [cytosol] + gthrd [periplasm] + H+ [cytosol]

537. ijo1366_T_ECOLI_1941_MALTTRtexi
   malttr [extracellular space] -> malttr [periplasm]

538. ijo1366_T_ECOLI_1585_MALTTRabcpp
   H2O [cytosol] + ATP [cytosol] + malttr [periplasm] -> ADP [cytosol] + Phosphate [cytosol] + H+ [cytosol] + malttr [cytosol]

539. T_ECOLI_282_DM_AACALD
   aacald [cytosol] -> aacald [extracellular space]

540. ijo1366_T_ECOLI_1490_ALLtex
   all-D [extracellular space] <-> all-D [periplasm]

541. ijo1366_T_ECOLI_1491_ALLabcpp
   H2O [cytosol] + ATP [cytosol] + all-D [periplasm] -> ADP [cytosol] + Phosphate [cytosol] + H+ [cytosol] + all-D [cytosol]

542. T_ECOLI_1783_GALCTNLtex
   galctn-L [extracellular space] <-> galctn-L [periplasm]

543. T_ECOLI_1784_GALCTNLt2pp
   H+ [periplasm] + galctn-L [periplasm] -> H+ [cytosol] + galctn-L [cytosol]

544. ijo1366_T_ECOLI_1465_ACSERtpp
   O-Acetyl-L-serine [cytosol] -> acser [periplasm]

545. ijo1366_T_ECOLI_2045_TREtex
   tre [extracellular space] <-> tre [periplasm]

546. ijo1366_T_ECOLI_2003_TREptspp
   Phosphoenolpyruvate [cytosol] + tre [periplasm] -> Pyruvate [cytosol] + tre6p [cytosol]

547. ijo1366_T_ECOLI_1816_GLYBtex
   glyb [extracellular space] <-> glyb [periplasm]

548. ijo1366_T_ECOLI_1568_GLYBabcpp
   H2O [cytosol] + ATP [cytosol] + glyb [periplasm] -> ADP [cytosol] + Phosphate [cytosol] + H+ [cytosol] + glyb [cytosol]

549. ijo1366_T_ECOLI_1817_GLYBt2pp
   H+ [periplasm] + glyb [periplasm] -> H+ [cytosol] + glyb [cytosol]

550. ijo1366_ECOLI_1579_LIPACabcpp_nottransport
   H2O [cytosol] + ATP [cytosol] + Cold adapted KDO(2)-lipid (A) [cytosol] -> ADP [cytosol] + Phosphate [cytosol] + H+ [cytosol] + lipa_cold [periplasm]

551. ECOLI_1931_CLIPAtex_nottransport
   lipa_cold [periplasm] -> lipa_cold [extracellular space]

552. Cold lipid A transport via ABC system (periplasm to extracellular)
   H2O [cytosol] + ATP [cytosol] + lipa_cold [periplasm] -> ADP [cytosol] + Phosphate [cytosol] + H+ [cytosol] + lipa_cold [extracellular space]

553. ijo1366_T_ECOLI_1741_FE3HOXtonex
   H+ [periplasm] + fe3hox [extracellular space] -> H+ [cytosol] + fe3hox [periplasm]

554. ijo1366_T_ECOLI_1555_FE3HOXabcpp
   H2O [cytosol] + ATP [cytosol] + fe3hox [periplasm] -> ADP [cytosol] + Phosphate [cytosol] + H+ [cytosol] + fe3hox [cytosol]

555. ijo1366_T_ECOLI_1869_PIt2rpp
   Phosphate [periplasm] + H+ [periplasm] <-> Phosphate [cytosol] + H+ [cytosol]

556. ijo1366_T_ECOLI_2006_PItex
   pi [extracellular space] <-> Phosphate [periplasm]

557. ijo1366_T_ECOLI_1939_MALTHXtexi
   malthx [extracellular space] -> malthx [periplasm]

558. ijo1366_T_ECOLI_1583_MALTHXabcpp
   H2O [cytosol] + ATP [cytosol] + malthx [periplasm] -> ADP [cytosol] + Phosphate [cytosol] + H+ [cytosol] + Maltohexaose [cytosol]

559. ijo1366_T_ECOLI_1688_CYTDtex
   cytd [extracellular space] <-> cytd [periplasm]

560. ijo1366_T_ECOLI_1690_CYTDt2rpp
   H+ [periplasm] + cytd [periplasm] <-> H+ [cytosol] + cytd [cytosol]

561. ijo1366_T_ECOLI_1689_CYTDt2pp
   H+ [periplasm] + cytd [periplasm] -> H+ [cytosol] + cytd [cytosol]

562. ijo1366_T_ECOLI_1495_ANHGMtex
   anhgm [extracellular space] <-> anhgm [periplasm]

563. ijo1366_ECOLI_1496_AGMt2pp_nottransport
   H+ [periplasm] + anhgm [periplasm] -> H+ [cytosol] + N-Acetyl-D-glucosamine(anhydrous)N-Acetylmuramic acid [cytosol]

564. ijo1366_T_ECOLI_2037_TCYNTtex
   tcynt [extracellular space] <-> tcynt [periplasm]

565. ijo1366_T_ECOLI_2047_TSULtex
   tsul [extracellular space] <-> tsul [periplasm]

566. ijo1366_T_ECOLI_1637_TSULabcpp
   H2O [cytosol] + ATP [cytosol] + tsul [periplasm] -> ADP [cytosol] + Phosphate [cytosol] + H+ [cytosol] + tsul [cytosol]

567. ijo1366_T_ECOLI_1814_GLYALDtex
   glyald [extracellular space] <-> glyald [periplasm]

568. ijo1366_T_ECOLI_1815_GLYALDtpp
   glyald [periplasm] <-> glyald [cytosol]

569. ijo1366_T_ECOLI_2052_TYRtex
   tyr-L [extracellular space] <-> tyr-L [periplasm]

570. ijo1366_T_ECOLI_1886_TYRt2rpp
   H+ [periplasm] + tyr-L [periplasm] <-> H+ [cytosol] + L-Tyrosine [cytosol]

571. ijo1366_T_ECOLI_1834_GUAtex
   gua [extracellular space] <-> gua [periplasm]

572. ijo1366_T_ECOLI_1836_GUAtpp
   gua [periplasm] <-> gua [cytosol]

573. ijo1366_T_ECOLI_1835_GUAt2pp
   H+ [periplasm] + gua [periplasm] -> H+ [cytosol] + gua [cytosol]

574. ijo1366_T_ECOLI_1404_2AGPE120tipp
   2agpe120 [periplasm] -> 2-Acyl-sn-glycero-3-phosphoethanolamine (n-C12:0) [cytosol]

575. ijo1366_T_ECOLI_1919_INStex
   ins [extracellular space] <-> ins [periplasm]

576. ijo1366_T_ECOLI_1847_INSt2rpp
   H+ [periplasm] + ins [periplasm] <-> H+ [cytosol] + ins [cytosol]

577. ijo1366_T_ECOLI_1846_INSt2pp
   H+ [periplasm] + ins [periplasm] -> H+ [cytosol] + ins [cytosol]

578. ijo1366_T_ECOLI_1482_DALAtex
   ala-D [extracellular space] <-> ala-D [periplasm]

579. ijo1366_T_ECOLI_1483_DALAt2pp
   H+ [periplasm] + ala-D [periplasm] -> H+ [cytosol] + D-Alanine [cytosol]

580. ijo1366_T_ECOLI_1882_THYMt3pp
   H+ [periplasm] + thym [cytosol] -> H+ [cytosol] + thym [periplasm]

581. ijo1366_T_ECOLI_1492_ALLTNtex
   alltn [extracellular space] <-> alltn [periplasm]

582. ijo1366_T_ECOLI_1493_ALLTNt2rpp
   H+ [periplasm] + alltn [periplasm] <-> H+ [cytosol] + alltn [cytosol]

583. ijo1366_T_ECOLI_1616_PG180abcpp
   H2O [cytosol] + ATP [cytosol] + Phosphatidylglycerol (dioctadecanoyl, n-C18:0) [cytosol] -> ADP [cytosol] + Phosphate [cytosol] + H+ [cytosol] + pg180 [periplasm]

584. ijo1366_T_ECOLI_1771_G3PItex
   g3pi [extracellular space] <-> g3pi [periplasm]

585. ijo1366_T_ECOLI_1562_G3PIabcpp
   H2O [cytosol] + ATP [cytosol] + g3pi [periplasm] -> ADP [cytosol] + Phosphate [cytosol] + H+ [cytosol] + g3pi [cytosol]

586. ijo1366_T_ECOLI_2038_THMtex
   thm [extracellular space] <-> thm [periplasm]

587. ijo1366_T_ECOLI_1635_THMabcpp
   H2O [cytosol] + ATP [cytosol] + thm [periplasm] -> ADP [cytosol] + Phosphate [cytosol] + H+ [cytosol] + thm [cytosol]

588. ijo1366_T_ECOLI_1462_ACNAMtex
   acnam [extracellular space] <-> acnam [periplasm]

589. ijo1366_T_ECOLI_1463_ACNAMt2pp
   H+ [periplasm] + acnam [periplasm] -> H+ [cytosol] + acnam [cytosol]

590. ijo1366_T_ECOLI_1980_NMNtex
   nmn [extracellular space] <-> nmn [periplasm]

591. ijo1366_T_ECOLI_1899_NMNt7pp
   H2O [cytosol] + nmn [periplasm] -> H+ [cytosol] + ribose-5-phosphate [cytosol] + Nicotinamide [cytosol]

592. ijo1366_T_ECOLI_1981_NMNPtpp
   nmn [periplasm] -> Nicotinamide ribonucleotide [cytosol]

593. ijo1366_T_ECOLI_1611_PG120abcpp
   H2O [cytosol] + ATP [cytosol] + Phosphatidylglycerol (didodecanoyl, n-C12:0) [cytosol] -> ADP [cytosol] + Phosphate [cytosol] + H+ [cytosol] + pg120 [periplasm]

594. ijo1366_T_ECOLI_2059_UDPGLCURtex
   udpglcur [extracellular space] <-> udpglcur [periplasm]

595. T_ECOLI_270_DM_5DRIB
   5'-deoxyribose [cytosol] -> 5'-deoxyribose [extracellular space]

596. ijo1366_T_ECOLI_2072_XYLtex
   xyl-D [extracellular space] <-> xyl-D [periplasm]

597. ijo1366_T_ECOLI_1640_XYLabcpp
   H2O [cytosol] + ATP [cytosol] + xyl-D [periplasm] -> ADP [cytosol] + Phosphate [cytosol] + H+ [cytosol] + xyl-D [cytosol]

598. ijo1366_T_ECOLI_1894_XYLt2pp
   H+ [periplasm] + xyl-D [periplasm] -> H+ [cytosol] + xyl-D [cytosol]

599. ijo1366_T_ECOLI_1411_2AGPG120tipp
   2agpg120 [periplasm] -> 2-Acyl-sn-glycero-3-phosphoglycerol (n-C12:0) [cytosol]

600. ijo1366_T_ECOLI_2004_PHEtex
   phe-L [extracellular space] <-> phe-L [periplasm]

601. ijo1366_T_ECOLI_1868_PHEt2rpp
   phe-L [periplasm] + H+ [periplasm] <-> L-Phenylalanine [cytosol] + H+ [cytosol]

602. ijo1366_ECOLI_2055_UDCPPtppi_nottransport
   udcpp [periplasm] -> Undecaprenylphosphate [cytosol]

603. ijo1366_T_ECOLI_1825_GLYCLTtex
   glyclt [extracellular space] <-> glyclt [periplasm]

604. ijo1366_T_ECOLI_1943_MANtex
   man [extracellular space] <-> man [periplasm]

605. ijo1366_T_ECOLI_1944_MANptspp
   Phosphoenolpyruvate [cytosol] + man [periplasm] -> Pyruvate [cytosol] + man6p [cytosol]

606. ijo1366_T_ECOLI_1698_DDCAtexi
   ddca [extracellular space] -> ddca [periplasm]

607. ijo1366_ECOLI_1530_FACOAL120t2pp_nottransport
   ATP [cytosol] + CoA [cytosol] + H+ [periplasm] + ddca [periplasm] -> PPi [cytosol] + AMP [cytosol] + H+ [cytosol] + ddcacoa [cytosol]

608. ijo1366_T_ECOLI_1467_ADEtex
   ade [extracellular space] <-> ade [periplasm]

609. ijo1366_T_ECOLI_1468_ADEt2rpp
   H+ [periplasm] + ade [periplasm] <-> H+ [cytosol] + Adenine [cytosol]

610. ijo1366_T_ECOLI_1733_FE2tex
   fe2 [extracellular space] <-> Fe2+ [periplasm]

611. ijo1366_T_ECOLI_1551_FE2abcpp
   H2O [cytosol] + ATP [cytosol] + Fe2+ [periplasm] -> ADP [cytosol] + Phosphate [cytosol] + Fe2+ [cytosol] + H+ [cytosol]

612. ijo1366_T_ECOLI_1732_FE2t3pp
   Fe2+ [cytosol] + H+ [periplasm] -> Fe2+ [periplasm] + H+ [cytosol]

613. ijo1366_T_ECOLI_1735_FE2t2pp
   Fe2+ [periplasm] + H+ [periplasm] -> Fe2+ [cytosol] + H+ [cytosol]

614. ijo1366_T_ECOLI_1734_FE2tpp
   Fe2+ [periplasm] -> Fe2+ [cytosol]

615. ijo1366_T_ECOLI_1829_GSNtex
   gsn [extracellular space] <-> gsn [periplasm]

616. ijo1366_T_ECOLI_1830_GSNt2pp
   H+ [periplasm] + gsn [periplasm] -> H+ [cytosol] + gsn [cytosol]

617. ijo1366_T_ECOLI_2068_XANtex
   xan [extracellular space] <-> xan [periplasm]

618. ijo1366_T_ECOLI_1892_XANt2pp
   H+ [periplasm] + xan [periplasm] -> H+ [cytosol] + xan [cytosol]

619. ijo1366_T_ECOLI_2069_XANtpp
   xan [periplasm] <-> xan [cytosol]

620. ijo1366_T_ECOLI_2054_UACGAMtex
   uacgam [extracellular space] <-> uacgam [periplasm]

621. ijo1366_T_ECOLI_1699_DGMPtex
   dgmp [extracellular space] <-> dGMP [periplasm]

622. ijo1366_T_ECOLI_1767_G1Ptex
   g1p [extracellular space] <-> g1p [periplasm]

623. ijo1366_T_ECOLI_1623_PGP180abcpp
   H2O [cytosol] + ATP [cytosol] + Phosphatidylglycerophosphate (dioctadecanoyl, n-C18:0) [cytosol] -> ADP [cytosol] + Phosphate [cytosol] + H+ [cytosol] + pgp180 [periplasm]

624. ijo1366_T_ECOLI_1643_BUTtex
   but [extracellular space] <-> but [periplasm]

625. ijo1366_T_ECOLI_1644_BUTt2rpp
   H+ [periplasm] + but [periplasm] <-> H+ [cytosol] + but [cytosol]

626. ijo1366_T_ECOLI_1600_PA160abcpp
   H2O [cytosol] + ATP [cytosol] + 1,2-dihexadecanoyl-sn-glycerol 3-phosphate [cytosol] -> ADP [cytosol] + Phosphate [cytosol] + H+ [cytosol] + pa160 [periplasm]

627. ijo1366_T_ECOLI_1945_MAN6Ptex
   man6p [extracellular space] <-> man6p [periplasm]

628. ijo1366_T_ECOLI_1946_MAN6Pt6_2pp
   2 Phosphate [cytosol] + man6p [periplasm] -> 2 Phosphate [periplasm] + man6p [cytosol]

629. ijo1366_T_ECOLI_2013_PROtex
   pro-L [extracellular space] <-> pro-L [periplasm]

630. ijo1366_T_ECOLI_1627_PROabcpp
   H2O [cytosol] + ATP [cytosol] + pro-L [periplasm] -> ADP [cytosol] + Phosphate [cytosol] + H+ [cytosol] + L-Proline [cytosol]

631. ijo1366_T_ECOLI_2008_PPAtex
   ppa [extracellular space] <-> ppa [periplasm]

632. ijo1366_T_ECOLI_2036_TAURtex
   taur [extracellular space] <-> taur [periplasm]

633. ijo1366_T_ECOLI_1634_TAURabcpp
   H2O [cytosol] + ATP [cytosol] + taur [periplasm] -> ADP [cytosol] + Phosphate [cytosol] + H+ [cytosol] + taur [cytosol]

634. ijo1366_T_ECOLI_1930_LEUtex
   leu-L [extracellular space] <-> leu-L [periplasm]

635. ijo1366_T_ECOLI_1578_LEUabcpp
   H2O [cytosol] + ATP [cytosol] + leu-L [periplasm] -> ADP [cytosol] + Phosphate [cytosol] + H+ [cytosol] + L-Leucine [cytosol]

636. ijo1366_T_ECOLI_1854_LEUt2rpp
   H+ [periplasm] + leu-L [periplasm] <-> H+ [cytosol] + L-Leucine [cytosol]

637. ijo1366_T_ECOLI_1982_NOtex
   no [extracellular space] <-> no [periplasm]

638. ijo1366_T_ECOLI_1983_NOtpp
   no [periplasm] <-> no [cytosol]

639. ijo1366_T_ECOLI_1409_2AGPE180tipp
   2agpe180 [periplasm] -> 2-Acyl-sn-glycero-3-phosphoethanolamine (n-C18:0) [cytosol]

640. ijo1366_T_ECOLI_1669_CPGNtonex
   H+ [periplasm] + cpgn [extracellular space] -> H+ [cytosol] + cpgn [periplasm]

641. ijo1366_T_ECOLI_1541_CPGNabcpp
   H2O [cytosol] + ATP [cytosol] + cpgn [periplasm] -> ADP [cytosol] + Phosphate [cytosol] + H+ [cytosol] + cpgn [cytosol]

642. ijo1366_T_ECOLI_1715_DTMPtex
   dtmp [extracellular space] <-> dtmp [periplasm]

643. ECOLI_1720_ENLIPAtex_nottransport
   enlipa [periplasm] -> enlipa [extracellular space]

644. ijo1366_T_ECOLI_1484_ALAtex
   ala-L [extracellular space] <-> L-Alanine [periplasm]

645. ijo1366_T_ECOLI_1486_ALAt2pp
   L-Alanine [periplasm] + H+ [periplasm] -> L-Alanine [cytosol] + H+ [cytosol]

646. ijo1366_T_ECOLI_1485_ALAabcpp
   H2O [cytosol] + ATP [cytosol] + L-Alanine [periplasm] -> ADP [cytosol] + Phosphate [cytosol] + L-Alanine [cytosol] + H+ [cytosol]

647. ijo1366_T_ECOLI_1958_MNtex
   mn2 [extracellular space] <-> mn2 [periplasm]

648. ijo1366_T_ECOLI_1959_MN2tpp
   mn2 [periplasm] -> Manganese [cytosol]

649. ijo1366_T_ECOLI_1861_MN2t3pp
   Manganese [cytosol] + H+ [periplasm] -> mn2 [periplasm] + H+ [cytosol]

650. ijo1366_T_ECOLI_1862_MNt2pp
   mn2 [periplasm] + H+ [periplasm] -> Manganese [cytosol] + H+ [cytosol]

651. ijo1366_T_ECOLI_1748_FEOXAMtonex
   H+ [periplasm] + feoxam [extracellular space] -> H+ [cytosol] + feoxam [periplasm]

652. ijo1366_T_ECOLI_1558_FEOXAMabcpp
   H2O [cytosol] + ATP [cytosol] + feoxam [periplasm] -> ADP [cytosol] + Phosphate [cytosol] + H+ [cytosol] + Generic ferrioxamine-Fe-III [cytosol]

653. ijo1366_T_ECOLI_1808_GLUtex
   glu-L [extracellular space] <-> glu-L [periplasm]

654. ijo1366_T_ECOLI_1567_GLUabcpp
   H2O [cytosol] + ATP [cytosol] + glu-L [periplasm] -> ADP [cytosol] + Phosphate [cytosol] + L-Glutamate [cytosol] + H+ [cytosol]

655. ijo1366_T_ECOLI_1408_2AGPE161tipp
   2agpe161 [periplasm] -> 2-Acyl-sn-glycero-3-phosphoethanolamine (n-C16:1) [cytosol]

656. ijo1366_T_ECOLI_1848_Kt3pp
   H+ [periplasm] + K+ [cytosol] -> H+ [cytosol] + k [periplasm]

657. ijo1366_T_ECOLI_1614_PG160abcpp
   H2O [cytosol] + ATP [cytosol] + Phosphatidylglycerol (dihexadecanoyl, n-C16:0) [cytosol] -> ADP [cytosol] + Phosphate [cytosol] + H+ [cytosol] + pg160 [periplasm]

658. ijo1366_T_ECOLI_1999_PACALDtex
   pacald [extracellular space] <-> pacald [periplasm]

659. ijo1366_T_ECOLI_1867_PACALDt2rpp
   H+ [periplasm] + pacald [periplasm] <-> H+ [cytosol] + pacald [cytosol]

660. ijo1366_T_ECOLI_1478_AKGtex
   akg [extracellular space] <-> akg [periplasm]

661. ijo1366_T_ECOLI_1479_AKGt2rpp
   akg [periplasm] + H+ [periplasm] <-> 2-Oxoglutarate [cytosol] + H+ [cytosol]

662. ijo1366_T_ECOLI_1605_PE140abcpp
   H2O [cytosol] + ATP [cytosol] + Phosphatidylethanolamine (ditetradecanoyl, n-C14:0) [cytosol] -> ADP [cytosol] + Phosphate [cytosol] + H+ [cytosol] + pe140 [periplasm]

663. ijo1366_T_ECOLI_1446_ACtex
   ac [extracellular space] <-> ac [periplasm]

664. ijo1366_T_ECOLI_2021_RMNtex
   rmn [extracellular space] <-> rmn [periplasm]

665. ijo1366_T_ECOLI_1875_RMNtpp
   H+ [periplasm] + rmn [periplasm] -> H+ [cytosol] + rmn [cytosol]

666. ijo1366_T_ECOLI_1736_FE3tex
   fe3 [extracellular space] <-> fe3 [periplasm]

667. ijo1366_T_ECOLI_1552_FE3abcpp
   H2O [cytosol] + ATP [cytosol] + fe3 [periplasm] -> ADP [cytosol] + Phosphate [cytosol] + H+ [cytosol] + fe3 [cytosol]

668. ijo1366_T_ECOLI_1488_ALAALAtex
   alaala [extracellular space] <-> alaala [periplasm]

669. ijo1366_T_ECOLI_1489_ALAALAabcpp
   H2O [cytosol] + ATP [cytosol] + alaala [periplasm] -> ADP [cytosol] + Phosphate [cytosol] + H+ [cytosol] + alaala [cytosol]

670. ijo1366_T_ECOLI_1960_MNLtex
   mnl [extracellular space] <-> mnl [periplasm]

671. ijo1366_T_ECOLI_1961_MNLptspp
   Phosphoenolpyruvate [cytosol] + mnl [periplasm] -> Pyruvate [cytosol] + mnl1p [cytosol]

672. ijo1366_T_ECOLI_1661_CO2tex
   co2 [extracellular space] <-> co2 [periplasm]

673. ijo1366_T_ECOLI_1399_23CUMPtex
   23cump [extracellular space] <-> 23cump [periplasm]

674. ijo1366_ECOLI_1498_AGM4Pt2pp_nottransport
   H+ [periplasm] + anhgm4p [periplasm] -> H+ [cytosol] + anhgm4p [cytosol]

675. ijo1366_T_ECOLI_1694_DCAtex
   dca [extracellular space] <-> dca [periplasm]

676. ijo1366_ECOLI_1529_FACOAL100t2pp_nottransport
   ATP [cytosol] + CoA [cytosol] + H+ [periplasm] + dca [periplasm] -> PPi [cytosol] + AMP [cytosol] + H+ [cytosol] + Decanoyl-CoA [cytosol]

677. ijo1366_T_ECOLI_1454_ACGAL1Ptex
   acgal1p [extracellular space] <-> acgal1p [periplasm]

678. ijo1366_T_ECOLI_1768_G3PCtex
   g3pc [extracellular space] <-> g3pc [periplasm]

679. ijo1366_T_ECOLI_1559_G3PCabcpp
   H2O [cytosol] + ATP [cytosol] + g3pc [periplasm] -> ADP [cytosol] + Phosphate [cytosol] + H+ [cytosol] + g3pc [cytosol]

680. ijo1366_T_ECOLI_1500_ARBtex
   arab-L [extracellular space] <-> arab-L [periplasm]

681. ijo1366_T_ECOLI_1502_ARBt2rpp
   H+ [periplasm] + arab-L [periplasm] <-> H+ [cytosol] + arab-L [cytosol]

682. ijo1366_T_ECOLI_1499_ARBt3ipp
   H+ [periplasm] + arab-L [cytosol] -> H+ [cytosol] + arab-L [periplasm]

683. ijo1366_T_ECOLI_1501_ARBabcpp
   H2O [cytosol] + ATP [cytosol] + arab-L [periplasm] -> ADP [cytosol] + Phosphate [cytosol] + H+ [cytosol] + arab-L [cytosol]

684. T_ECOLI_1503_ARBTNtonex
   H+ [periplasm] + arbtn [extracellular space] -> H+ [cytosol] + arbtn [periplasm]

685. T_ECOLI_1504_ARBTNabcpp
   H2O [cytosol] + ATP [cytosol] + arbtn [periplasm] -> ADP [cytosol] + Phosphate [cytosol] + H+ [cytosol] + arbtn [cytosol]

686. ijo1366_T_ECOLI_1449_ACACtex
   acac [extracellular space] <-> acac [periplasm]

687. ijo1366_T_ECOLI_1450_ACACt2pp
   H+ [periplasm] + acac [periplasm] <-> H+ [cytosol] + acac [cytosol]

688. ijo1366_T_ECOLI_1601_PA161abcpp
   H2O [cytosol] + ATP [cytosol] + 1,2-dihexadec-9-enoyl-sn-glycerol 3-phosphate [cytosol] -> ADP [cytosol] + Phosphate [cytosol] + H+ [cytosol] + pa161 [periplasm]

689. ijo1366_T_ECOLI_1518_ASPtex
   asp-L [extracellular space] <-> asp-L [periplasm]

690. ijo1366_T_ECOLI_1520_ASPt2_3pp
   asp-L [periplasm] + 3 H+ [periplasm] -> L-Aspartate [cytosol] + 3 H+ [cytosol]

691. ijo1366_ASPt2pp_copy2
   asp-L [periplasm] + H+ [periplasm] <-> L-Aspartate [cytosol] + H+ [cytosol]

692. ijo1366_T_ECOLI_1522_ASPt2pp
   asp-L [periplasm] + H+ [periplasm] -> L-Aspartate [cytosol] + H+ [cytosol]

693. ijo1366_T_ECOLI_1519_ASPt2_2pp
   asp-L [periplasm] + 2 H+ [periplasm] -> L-Aspartate [cytosol] + 2 H+ [cytosol]

694. ijo1366_T_ECOLI_1521_ASPabcpp
   H2O [cytosol] + ATP [cytosol] + asp-L [periplasm] -> ADP [cytosol] + Phosphate [cytosol] + L-Aspartate [cytosol] + H+ [cytosol]

695. T_ECOLI_1953_METSOX1tex
   metsox-S-L [extracellular space] <-> metsox-S-L [periplasm]

696. T_ECOLI_1590_METSOX1abcpp
   H2O [cytosol] + ATP [cytosol] + metsox-S-L [periplasm] -> ADP [cytosol] + Phosphate [cytosol] + H+ [cytosol] + metsox-S-L [cytosol]

697. ijo1366_T_ECOLI_1620_PGP141abcpp
   H2O [cytosol] + ATP [cytosol] + Phosphatidylglycerophosphate (ditetradec-7-enoyl, n-C14:1) [cytosol] -> ADP [cytosol] + Phosphate [cytosol] + H+ [cytosol] + pgp141 [periplasm]

698. ijo1366_T_ECOLI_1923_D_LACtex
   D-Lactate [extracellular space] <-> lac-D [periplasm]

699. ijo1366_T_ECOLI_1850_D_LACt2pp
   H+ [periplasm] + lac-D [periplasm] <-> H+ [cytosol] + lac-D [cytosol]

700. ijo1366_T_ECOLI_1431_34dhpactex
   34dhpac [extracellular space] <-> 34dhpac [periplasm]

701. ijo1366_T_ECOLI_1679_CUtex
   cu [extracellular space] <-> cu [periplasm]

702. ijo1366_T_ECOLI_1386_12DGR180tipp
   12dgr180 [periplasm] -> 1,2-Diacyl-sn-glycerol (dioctadecanoyl, n-C18:0) [cytosol]

703. ijo1366_T_ECOLI_1405_2AGPE140tipp
   2agpe140 [periplasm] -> 2-Acyl-sn-glycero-3-phosphoethanolamine (n-C14:0) [cytosol]

704. ijo1366_T_ECOLI_1645_BUTSO3tex
   butso3 [extracellular space] <-> butso3 [periplasm]

705. ijo1366_T_ECOLI_1523_BUTSO3abcpp
   H2O [cytosol] + ATP [cytosol] + butso3 [periplasm] -> ADP [cytosol] + Phosphate [cytosol] + H+ [cytosol] + Butanesulfonate [cytosol]

706. ijo1366_T_ECOLI_1716_DUMPtex
   dump [extracellular space] <-> dump [periplasm]

707. ijo1366_T_ECOLI_1993_OCDCAtexi
   ocdca [extracellular space] -> ocdca [periplasm]

708. ijo1366_ECOLI_1534_FACOAL180t2pp_nottransport
   ATP [cytosol] + CoA [cytosol] + H+ [periplasm] + ocdca [periplasm] -> PPi [cytosol] + AMP [cytosol] + H+ [cytosol] + stcoa [cytosol]

709. ijo1366_T_ECOLI_2042_THMDtex
   thymd [extracellular space] <-> thymd [periplasm]

710. ijo1366_T_ECOLI_1883_THMDt2pp
   H+ [periplasm] + thymd [periplasm] -> H+ [cytosol] + thymd [cytosol]

711. ijo1366_T_ECOLI_1884_THMDt2rpp
   H+ [periplasm] + thymd [periplasm] <-> H+ [cytosol] + thymd [cytosol]

712. 3-hydroxypropionate transport via diffusion (extracellular to periplasm)
   3-Hydroxypropanoate; C01013 [extracellular space] <-> 3-Hydroxypropanoate; C01013 [periplasm]

713. 3-hydroxypropionate transport via proton symport (periplasm)
   H+ [cytosol] + 3hpp [cytosol] -> 3-Hydroxypropanoate; C01013 [periplasm] + H+ [periplasm]

714. 5-Methylthio-D-ribose transport via proton diffusion (extracellular to periplasm)
   5-Methylthio-D-ribose; C03089 [extracellular space] <-> 5-Methylthio-D-ribose; C03089 [periplasm]

715. 5-Methylthio-D-ribose transport via proton symport (periplasm)
   H+ [cytosol] + 5mtr [cytosol] -> 5-Methylthio-D-ribose; C03089 [periplasm] + H+ [periplasm]

716. Arabinose modified core oligosaccharide lipid A transport via ABC system (periplasm to extracellular)
   H2O [cytosol] + ATP [cytosol] + acolipa [periplasm] -> ADP [cytosol] + Phosphate [cytosol] + H+ [cytosol] + acolipa [extracellular space]

717. Aerobactin transport via ton system (extracellular)
   H+ [periplasm] + Aerobactin [extracellular space] -> H+ [cytosol] + Aerobactin [periplasm]

718. Aerobactin transport via ABC system (periplasm)
   H2O [cytosol] + ATP [cytosol] + Aerobactin [periplasm] -> ADP [cytosol] + Phosphate [cytosol] + H+ [cytosol] + Aerobactin [cytosol]

719. Arbutin transport via diffusion (extracellular to periplasm)
   Arbutin; C06186 [extracellular space] -> Arbutin; C06186 [periplasm]

720. Arbutin transport via PEP:Pyr PTS (periplasm)
   Phosphoenolpyruvate [cytosol] + Arbutin; C06186 [periplasm] -> Pyruvate [cytosol] + arbt6p [cytosol]

721. Biotin transport via diffusion (extracellular to periplasm)
   Biotin; C00120 [extracellular space] <-> Biotin; C00120 [periplasm]

722. Biotin transport via proton symport (periplasm)
   H+ [periplasm] + Biotin; C00120 [periplasm] -> H+ [cytosol] + btn [cytosol]

723. Chitobiose transport via diffusion (extracellular to periplasm)
   N,N'-diacetylchitobiose; C01674 [extracellular space] <-> N,N'-diacetylchitobiose; C01674 [periplasm]

724. Chitobiose transport via PEP:Pyr PTS (periplasm)
   Phosphoenolpyruvate [cytosol] + N,N'-diacetylchitobiose; C01674 [periplasm] -> Pyruvate [cytosol] + Diacetylchitobiose-6-phosphate [cytosol]

725. Chloride (Cl-1) transport via diffusion (extracellular to periplasm)
   Chloride; C00698 [extracellular space] <-> Chloride; C00698 [periplasm]

726. Chloride transport out via proton antiport (2:1) (periplasm)
   H+ [cytosol] + 2 Chloride; C00698 [periplasm] -> H+ [periplasm] + 2 cl [cytosol]

727. Core oligosaccharide lipid A diphosphate transport via ABC system (periplasm to extracellular)
   H2O [cytosol] + ATP [cytosol] + Core oligosaccharide lipid A diphosphate [periplasm] -> ADP [cytosol] + Phosphate [cytosol] + H+ [cytosol] + Core oligosaccharide lipid A diphosphate [extracellular space]

728. Enterobacterial common antigen (x4) core oligosaccharide lipid A transport via ABC system (periplasm to extracellular)
   H2O [cytosol] + ATP [cytosol] + eca4colipa [periplasm] -> ADP [cytosol] + Phosphate [cytosol] + H+ [cytosol] + eca4colipa [extracellular space]

729. Phosphoethanolamine lipid A transport via ABC system (periplasm to extracellular)
   H2O [cytosol] + ATP [cytosol] + enlipa [periplasm] -> ADP [cytosol] + Phosphate [cytosol] + H+ [cytosol] + enlipa [extracellular space]

730. Fe(III)hydroxamate unloaded secretion
   H+ [periplasm] + fe3hox-un [cytosol] -> H+ [cytosol] + fe3hox-un [periplasm]

731. Ferrichrome (minus Fe) secretion (to periplasm)
   H+ [periplasm] + fecrm-un [cytosol] -> H+ [cytosol] + fecrm-un [periplasm]

732. Ferroxamine (minus Fe3) secretion (to periplasm)
   H+ [periplasm] + feoxam-un [cytosol] -> H+ [cytosol] + feoxam-un [periplasm]

733. L-galactonate transport via diffusion (extracellular to periplasm)
   L-Galactonate; C15930 [extracellular space] <-> L-Galactonate; C15930 [periplasm]

734. L-galactonate transport via proton symport (periplasm)
   H+ [periplasm] + L-Galactonate; C15930 [periplasm] -> H+ [cytosol] + galctn-L [cytosol]

735. L-alanyl-D-glutamate transport via diffusion (extracellular to periplasm)
   L-alanine-D-glutamate [extracellular space] <-> L-alanine-D-glutamate [periplasm]

736. L-alanyl-D-glutamate transport in via proton symport (periplasm)
   H+ [periplasm] + L-alanine-D-glutamate [periplasm] -> H+ [cytosol] + L-alanine-D-glutamate [cytosol]

737. L-alanyl-L-glutamate transport via diffusion (extracellular to periplasm)
   L-alanine-L-glutamate [extracellular space] <-> L-alanine-L-glutamate [periplasm]

738. L-alanyl-L-glutamate transport in via proton symport (periplasm)
   H+ [periplasm] + L-alanine-L-glutamate [periplasm] -> H+ [cytosol] + L-alanine-L-glutamate [cytosol]

739. Lipoate transport via diffusion (extracellular to periplasm)
   Lipoate; C00725 [extracellular space] <-> Lipoate; C00725 [periplasm]

740. Lipoate transport via proton symport (periplasm)
   H+ [periplasm] + Lipoate; C00725 [periplasm] -> H+ [cytosol] + lipoate [cytosol]

741. Methanol transport via diffusion (extracellular to periplasm)
   Methanol; C00132 [extracellular space] <-> Methanol; C00132 [periplasm]

742. Methanol reversible transport via diffusion (periplasm)
   Methanol; C00132 [periplasm] <-> meoh [cytosol]

743. L-methionine S-oxide diffusion (extracellular)
   metsox_S__L_e; L-Methionine Sulfoxide [extracellular space] <-> metsox_S__L_p; L-Methionine Sulfoxide [periplasm]

744. L-methionine S-oxide transport via ABC system (periplasm)
   H2O [cytosol] + ATP [cytosol] + metsox_S__L_p; L-Methionine Sulfoxide [periplasm] -> ADP [cytosol] + Phosphate [cytosol] + H+ [cytosol] + metsox-S-L [cytosol]

745. Murein polymerizing transglycosylase
   2 uaagmda [cytosol] -> 2 H+ [cytosol] + 2 udcpdp [cytosol] + murein5p5p [periplasm]

746. Pyridoxamine transport via diffusion (extracellular)
   Pyridoxamine; C00534 [extracellular space] <-> Pyridoxamine; C00534 [periplasm]

747. Pyridoxamine import
   Pyridoxamine; C00534 [periplasm] -> pydam [cytosol]

748. Pyridoxine transport via diffusion (extracellular)
   Pyridoxine; C00314 [extracellular space] <-> Pyridoxine; C00314 [periplasm]

749. Pyridoxine import
   Pyridoxine; C00314 [periplasm] -> pydxn [cytosol]

750. Pyridoxal transport via diffusion (extracellular)
   Pyridoxal; C00250 [extracellular space] <-> Pyridoxal; C00250 [periplasm]

751. Pyridoxal import
   Pyridoxal; C00250 [periplasm] -> pydx [cytosol]

752. Quinate transport via diffusion (extracellular to periplasm)
   Quinate; C00296 [extracellular space] <-> Quinate; C00296 [periplasm]

753. Quinate transport (periplasm)
   Quinate; C00296 [periplasm] <-> quin [cytosol]

754. D-tartrate transport via diffusion (extracellular to periplasm)
   D-tartrate; C02107 [extracellular space] <-> D-tartrate; C02107 [periplasm]

755. D-tartrate transport via proton symport (3 H) (periplasm)
   3 H+ [periplasm] + D-tartrate; C02107 [periplasm] -> 3 H+ [cytosol] + tartr-D [cytosol]

756. ijo1366_T_ECOLI_1526_CD2abcpp
   H2O [cytosol] + ATP [cytosol] + cd2 [cytosol] -> ADP [cytosol] + Phosphate [cytosol] + H+ [cytosol] + cd2 [periplasm]

757. ijo1366_T_ECOLI_1653_CD2tpp
   cd2 [periplasm] -> cd2 [cytosol]

758. ijo1366_T_ECOLI_1651_CD2t3pp
   H+ [periplasm] + cd2 [cytosol] -> H+ [cytosol] + cd2 [periplasm]

759. ijo1366_T_ECOLI_1672_CRNt8pp
   crn [periplasm] + crn-D [cytosol] -> crn [cytosol] + crn-D [periplasm]

760. ijo1366_T_ECOLI_1542_CRNDabcpp
   H2O [cytosol] + ATP [cytosol] + crn-D [periplasm] -> ADP [cytosol] + Phosphate [cytosol] + H+ [cytosol] + crn-D [cytosol]

761. ijo1366_T_ECOLI_1670_CRNDt2rpp
   H+ [periplasm] + crn-D [periplasm] <-> H+ [cytosol] + crn-D [cytosol]

762. Chloramphenicol transport via diffusion (extracellular to periplasm)
   Chloramphenicol; C00918 [extracellular space] <-> Chloramphenicol; C00918 [periplasm]

763. Chloramphenicol transport via TolC system
   H+ [periplasm] + Chloramphenicol; C00918 [periplasm] -> H+ [cytosol] + Chloramphenicol; C00918 [extracellular space]

764. Doxorubicin transport via diffusion (extracellular to periplasm)
   Doxorubicin; C01661 [extracellular space] <-> Doxorubicin; C01661 [periplasm]

765. Doxorubicin transport via TolC system
   H+ [periplasm] + Doxorubicin; C01661 [periplasm] -> H+ [cytosol] + Doxorubicin; C01661 [extracellular space]

766. Fusidic acid transport via diffusion (extracellular to periplasm)
   Fusidic acid; C06694 [extracellular space] <-> Fusidic acid; C06694 [periplasm]

767. Fusidic acid transport via TolC system
   H+ [periplasm] + Fusidic acid; C06694 [periplasm] -> H+ [cytosol] + Fusidic acid; C06694 [extracellular space]

768. Minocycline transport via diffusion (extracellular to periplasm)
   Minocycline; C07225 [extracellular space] <-> Minocycline; C07225 [periplasm]

769. Minocycline transport via TolC system
   H+ [periplasm] + Minocycline; C07225 [periplasm] -> H+ [cytosol] + Minocycline; C07225 [extracellular space]

770. Novobiocin transport via diffusion (extracellular to periplasm)
   Novobiocin; C05080 [extracellular space] <-> Novobiocin; C05080 [periplasm]

771. Novobiocin transport via TolC system
   H+ [periplasm] + Novobiocin; C05080 [periplasm] -> H+ [cytosol] + Novobiocin; C05080 [extracellular space]

772. Rifampin transport via diffusion (extracellular to periplasm)
   Rifampin; C06688 [extracellular space] <-> Rifampin; C06688 [periplasm]

773. Rifampin transport via TolC system
   H+ [periplasm] + Rifampin; C06688 [periplasm] -> H+ [cytosol] + Rifampin; C06688 [extracellular space]

774. Tetracycline transport via diffusion (extracellular to periplasm)
   Tetracycline; C06570 [extracellular space] <-> Tetracycline; C06570 [periplasm]

775. Tetracycline transport via TolC system
   H+ [periplasm] + Tetracycline; C06570 [periplasm] -> H+ [cytosol] + Tetracycline; C06570 [extracellular space]